Reactions with no subsystem in an organism or community that the file does not name (part 2 of 3)
Subsystem of Rhodobacter_CACIA_14H1_SEED_model (rtsantos3/RiceMM), a genome-scale metabolic model of an organism or community that the file does not name. It holds 309 reactions and 251 genes.

reaction | equation | compartment | EC | gene rule | PMID
rxn00743_c0: Glycerone phosphate phosphohydrolase (alkaline optimum) | H2O + Glycerone-phosphate => H+ + Phosphate + Glycerone | cytosol_0 | 3.1.3.1, 3.1.3.2 | kb|g.220339.CDS.2636 or kb|g.220339.CDS.1156 or kb|g.220339.CDS.3812 or kb|g.220339.CDS.767 or kb|g.220339.CDS.346 or kb|g.220339.CDS.955 or kb|g.220339.CDS.3799 or kb|g.220339.CDS.518 or kb|g.220339.CDS.3814 or kb|g.220339.CDS.1218 | -
rxn09313_c0: Trimethylamine N-oxide reductase (menaquinol 8) | H+ + (CH3)3NO + Menaquinol 8 <=> (CH3)3N + H2O + Menaquinone 8 | cytosol_0 | - | kb|g.220339.CDS.361 and kb|g.220339.CDS.360 and kb|g.220339.CDS.362 | -
rxn09315_c0: Trimethylamine N-oxide reductase (demethylmenaquinol 8) | H+ + (CH3)3NO + 2-Demethylmenaquinol 8 <=> (CH3)3N + H2O + 2-Demethylmenaquinone 8 | cytosol_0 | - | kb|g.220339.CDS.361 and kb|g.220339.CDS.360 and kb|g.220339.CDS.362 | -
rxn08657_c0: Glycolate oxidase | 2-Demethylmenaquinone 8 + Glycolate => Glyoxalate + 2-Demethylmenaquinol 8 | cytosol_0 | - | (kb|g.220339.CDS.2272 or kb|g.220339.CDS.2271) and kb|g.220339.CDS.2268 and kb|g.220339.CDS.2269 | -
rxn05734_c0: aldehyde dehydrogenase (glyoxylate, NAD) | H2O + Glyoxalate + NAD <=> 2 H+ + Oxalate + NADH | cytosol_0 | - | kb|g.220339.CDS.1238 or kb|g.220339.CDS.1237 or kb|g.220339.CDS.2006 or kb|g.220339.CDS.3749 or kb|g.220339.CDS.3653 or kb|g.220339.CDS.3017 or kb|g.220339.CDS.159 or kb|g.220339.CDS.1677 or kb|g.220339.CDS.147 | -
rxn08655_c0: Glycolate oxidase | Ubiquinone-8 + Glycolate <=> Ubiquinol-8 + Glyoxalate | cytosol_0 | - | (kb|g.220339.CDS.2272 or kb|g.220339.CDS.2271) and kb|g.220339.CDS.2268 and kb|g.220339.CDS.2269 | -
rxn08356_c0: Dimethyl sulfoxide reductase (Demethylmenaquinol 8) | DMSO + 2-Demethylmenaquinol 8 <=> H2O + Methyl sulfide + 2-Demethylmenaquinone 8 | cytosol_0 | - | kb|g.220339.CDS.361 and kb|g.220339.CDS.360 and kb|g.220339.CDS.362 | -
rxn08354_c0: Dimethyl sulfoxide reductase (Menaquinol 8) | DMSO + Menaquinol 8 <=> H2O + Methyl sulfide + Menaquinone 8 | cytosol_0 | - | kb|g.220339.CDS.361 and kb|g.220339.CDS.360 and kb|g.220339.CDS.362 | -
rxn08527_c0: fumarate reductase | Fumarate + Menaquinol 8 <=> Succinate + Menaquinone 8 | cytosol_0 | 1.3.99.1 | (kb|g.220339.CDS.1106 and (kb|g.220339.CDS.1103 or kb|g.220339.CDS.3745)) or (unknown gene and kb|g.220339.CDS.1102 and unknown gene and kb|g.220339.CDS.1101 and unknown genes or (kb|g.220339.CDS.1103 or kb|g.220339.CDS.3745) | -
rxn08528_c0: fumarate reductase | Fumarate + 2-Demethylmenaquinol 8 <=> Succinate + 2-Demethylmenaquinone 8 | cytosol_0 | 1.3.99.1 | (kb|g.220339.CDS.1106 and (kb|g.220339.CDS.1103 or kb|g.220339.CDS.3745)) or (kb|g.220339.CDS.1103 or kb|g.220339.CDS.3745) or (unknown gene and kb|g.220339.CDS.1102 and unknown gene and kb|g.220339.CDS.1101 and unknown genes | -
rxn08976_c0: NADH dehydrogenase (demethylmenaquinone-8 & 0 protons) | H+ + NADH + 2-Demethylmenaquinone 8 => NAD + 2-Demethylmenaquinol 8 | cytosol_0 | 1.6.5.2, 1.6.5.3 | kb|g.220339.CDS.1043 | -
rxn10094_c0: S-adenosylmethione:2-demethylmenaquinone methyltransferase | 2-Demethylmenaquinone 8 + S-Adenosyl-L-methionine => H+ + S-Adenosyl-homocysteine + Menaquinone 8 | cytosol_0 | - | kb|g.220339.CDS.2528 | -
rxn04016_c0: S-adenosyl-L-methionine:(E)-prop-1-ene-1,2,3-tricarboxylate | S-Adenosyl-L-methionine + trans-Aconitate <=> S-Adenosyl-homocysteine + (E)-3-(Methoxycarbonyl)pent-2-enedioate | cytosol_0 | 2.1.1.144 | kb|g.220339.CDS.2367 | -
rxn08971_c0: NADH dehydrogenase (menaquinone-8 & 0 protons) | H+ + NADH + Menaquinone 8 => NAD + Menaquinol 8 | cytosol_0 | 1.6.5.3 | kb|g.220339.CDS.1043 | -
rxn08656_c0: Glycolate oxidase | Menaquinone 8 + Glycolate => Glyoxalate + Menaquinol 8 | cytosol_0 | - | (kb|g.220339.CDS.2272 or kb|g.220339.CDS.2271) and kb|g.220339.CDS.2268 and kb|g.220339.CDS.2269 | -
rxn08336_c0: dihydroorotic acid (menaquinone-8) | S-Dihydroorotate + Menaquinone 8 => Orotate + Menaquinol 8 | cytosol_0 | 1.3.3.1 | kb|g.220339.CDS.3894 | -
rxn08802_c0: Lysophospholipase L1 (2-acylglycerophosphotidate, n-C18:1) (periplasm) | H2O + 1-octadec-11-enoyl-sn-glycerol 3-phosphate <=> octadecenoate + H+ + Glycerol-3-phosphate | cytosol_0 | 3.1.1.5 | kb|g.220339.CDS.910 or kb|g.220339.CDS.38 | -
rxn09110_c0: Phosphatidylglycerol synthase (n-C14:1) | Glycerol-3-phosphate + CDP-1,2-ditetradec-7-enoylglycerol <=> Phosphatidylglycerophosphate ditetradec-7-enoyl + CMP | cytosol_0 | 2.7.8.5 | kb|g.220339.CDS.958 | -
rxn09103_c0: phosphatidylglycerol phosphate phosphatase (n-C14:1) | Phosphatidylglycerophosphate ditetradec-7-enoyl + H2O => H+ + Phosphate + Phosphatidylglycerol ditetradec-7-enoyl | cytosol_0 | 3.1.3.27 | kb|g.220339.CDS.3250 | -
rxn08552_c0: glycerol-3-phosphate acyltransferase (C18:1) | Glycerol-3-phosphate + Octadecenoyl-ACP => ACP + 1-octadec-11-enoyl-sn-glycerol 3-phosphate | cytosol_0 | 2.3.1.15 | kb|g.220339.CDS.666 and kb|g.220339.CDS.2721 | -
rxn08089_c0: 1-octadec-7-enoyl-sn-glycerol 3-phosphate O-acyltransferase (n-C18:1) | 1-octadec-11-enoyl-sn-glycerol 3-phosphate + Octadecenoyl-ACP => ACP + 1,2-dioctadec-11-enoyl-sn-glycerol 3-phosphate | cytosol_0 | 2.3.1.51 | kb|g.220339.CDS.2032 | -
rxn08312_c0: CDP-diacylglycerol synthetase (n-C18:1) | 1,2-dioctadec-11-enoyl-sn-glycerol 3-phosphate + CTP <=> CDP-1,2-dioctadec-11-enoylglycerol + PPi | cytosol_0 | 2.7.7.41 | kb|g.220339.CDS.2471 or kb|g.220339.CDS.2472 | -
rxn09211_c0: Phosphatidylserine syntase (n-C18:1) | CDP-1,2-dioctadec-11-enoylglycerol + L-Serine => phosphatidylserine dioctadec-11-enoyl + H+ + CMP | cytosol_0 | 2.7.8.8 | kb|g.220339.CDS.712 | -
rxn09203_c0: Phosphatidylserine decarboxylase (n-C18:1) | phosphatidylserine dioctadec-11-enoyl + 2 H+ <=> CO2 + phosphatidylethanolamine dioctadec-11-enoyl | cytosol_0 | 4.1.1.65 | kb|g.220339.CDS.713 | -
rxn08547_c0: glycerol-3-phosphate acyltransferase (C14:0) | Glycerol-3-phosphate + Myristoyl-ACP => 1-tetradecanoyl-sn-glycerol 3-phosphate + ACP | cytosol_0 | 2.3.1.15 | kb|g.220339.CDS.666 and kb|g.220339.CDS.2721 | -
rxn08084_c0: 1-tetradecanoyl-sn-glycerol 3-phosphate O-acyltransferase (n-C14:0) | 1-tetradecanoyl-sn-glycerol 3-phosphate + Myristoyl-ACP => 1,2-ditetradecanoyl-sn-glycerol 3-phosphate + ACP | cytosol_0 | 2.3.1.51 | kb|g.220339.CDS.2032 | -
rxn08818_c0: Lysophospholipase L2 (2-acylglycerophosphotidate, n-C14:0) | 2-tetradecanoyl-sn-glycerol 3-phosphate + H2O <=> H+ + Glycerol-3-phosphate + Myristic acid | cytosol_0 | 3.1.1.5 | kb|g.220339.CDS.910 or kb|g.220339.CDS.38 | -
rxn09108_c0: Phosphatidylglycerol synthase (n-C12:0) | Glycerol-3-phosphate + CDP-1,2-didodecanoylglycerol <=> Phosphatidylglycerophosphate didodecanoyl + CMP | cytosol_0 | 2.7.8.5 | kb|g.220339.CDS.958 | -
rxn09101_c0: phosphatidylglycerol phosphate phosphatase (n-C14:0) | H2O + Phosphatidylglycerophosphate didodecanoyl => H+ + Phosphate + Phosphatidylglycerol didodecanoyl | cytosol_0 | 3.1.3.27 | kb|g.220339.CDS.3250 | -
rxn08796_c0: Lysophospholipase L1 (2-acylglycerophosphotidate, n-C12:0) (periplasm) | 1-dodecanoyl-sn-glycerol 3-phosphate + H2O <=> H+ + ddca + Glycerol-3-phosphate | cytosol_0 | 3.1.1.5 | kb|g.220339.CDS.910 or kb|g.220339.CDS.38 | -
rxn08820_c0: Lysophospholipase L2 (2-acylglycerophosphotidate, n-C16:0) | 2-hexadecanoyl-sn-glycerol 3-phosphate + H2O <=> H+ + Glycerol-3-phosphate + Palmitate | cytosol_0 | 3.1.1.5 | kb|g.220339.CDS.910 or kb|g.220339.CDS.38 | -
rxn08548_c0: glycerol-3-phosphate acyltransferase (C14:1) | Tetradecenoyl-ACP + Glycerol-3-phosphate => ACP + 1-tetradec-7-enoyl-sn-glycerol 3-phosphate | cytosol_0 | 2.3.1.15 | kb|g.220339.CDS.666 and kb|g.220339.CDS.2721 | -
rxn08085_c0: 1-tetradec-7-enoyl-sn-glycerol 3-phosphate O-acyltransferase (n-C14:1) | Tetradecenoyl-ACP + 1-tetradec-7-enoyl-sn-glycerol 3-phosphate => ACP + 1,2-ditetradec-7-enoyl-sn-glycerol 3-phosphate | cytosol_0 | 2.3.1.51 | kb|g.220339.CDS.2032 | -
rxn08308_c0: CDP-diacylglycerol synthetase (n-C14:1) | 1,2-ditetradec-7-enoyl-sn-glycerol 3-phosphate + CTP <=> PPi + CDP-1,2-ditetradec-7-enoylglycerol | cytosol_0 | 2.7.7.41 | kb|g.220339.CDS.2471 or kb|g.220339.CDS.2472 | -
rxn09207_c0: Phosphatidylserine syntase (n-C14:1) | L-Serine + CDP-1,2-ditetradec-7-enoylglycerol => H+ + phosphatidylserine ditetradec-7-enoyl + CMP | cytosol_0 | 2.7.8.8 | kb|g.220339.CDS.712 | -
rxn09199_c0: Phosphatidylserine decarboxylase (n-C14:1) | 2 H+ + phosphatidylserine ditetradec-7-enoyl <=> phosphatidylethanolamine ditetradec-7-enoyl + CO2 | cytosol_0 | 4.1.1.65 | kb|g.220339.CDS.713 | -
rxn08798_c0: Lysophospholipase L1 (2-acylglycerophosphotidate, n-C14:1) (periplasm) | H2O + 1-tetradec-7-enoyl-sn-glycerol 3-phosphate => H+ + Glycerol-3-phosphate + tetradecenoate | cytosol_0 | 3.1.1.5 | kb|g.220339.CDS.910 or kb|g.220339.CDS.38 | -
rxn08546_c0: glycerol-3-phosphate acyltransferase (C12:0) | Glycerol-3-phosphate + Dodecanoyl-ACP => 1-dodecanoyl-sn-glycerol 3-phosphate + ACP | cytosol_0 | 2.3.1.15 | kb|g.220339.CDS.666 and kb|g.220339.CDS.2721 | -
rxn08083_c0: 1-tetradecanoyl-sn-glycerol 3-phosphate O-acyltransferase (n-C12:0) | 1-dodecanoyl-sn-glycerol 3-phosphate + Dodecanoyl-ACP => 1,2-didodecanoyl-sn-glycerol 3-phosphate + ACP | cytosol_0 | 2.3.1.51 | kb|g.220339.CDS.2032 | -
rxn08306_c0: CDP-diacylglycerol synthetase (n-C12:0) | 1,2-didodecanoyl-sn-glycerol 3-phosphate + CTP <=> PPi + CDP-1,2-didodecanoylglycerol | cytosol_0 | 2.7.7.41 | kb|g.220339.CDS.2471 or kb|g.220339.CDS.2472 | -
rxn09205_c0: Phosphatidylserine syntase (n-C12:0) | CDP-1,2-didodecanoylglycerol + L-Serine => H+ + phosphatidylserine didodecanoyl + CMP | cytosol_0 | 2.7.8.8 | kb|g.220339.CDS.712 | -
rxn09197_c0: Phosphatidylserine decarboxylase (n-C12:0) | 2 H+ + phosphatidylserine didodecanoyl <=> phosphatidylethanolamine didodecanoyl + CO2 | cytosol_0 | 4.1.1.65 | kb|g.220339.CDS.713 | -
rxn09112_c0: Phosphatidylglycerol synthase (n-C16:1) | Glycerol-3-phosphate + CDP-1,2-dihexadec-9-enoylglycerol <=> Phosphatidylglycerophosphate dihexadec-9-enoyl + CMP | cytosol_0 | 2.7.8.5 | kb|g.220339.CDS.958 | -
rxn09105_c0: phosphatidylglycerol phosphate phosphatase (n-C16:1) | H2O + Phosphatidylglycerophosphate dihexadec-9-enoyl => Phosphatidylglycerol dihexadec-9-enoyl + H+ + Phosphate | cytosol_0 | 3.1.3.27 | kb|g.220339.CDS.3250 | -
rxn10202_c0: palmitoyl-glycerol-3-phosphate O-acyltransferase | Palmitoyl-CoA + Glycerol-3-phosphate => 1-hexadecanoyl-sn-glycerol 3-phosphate + CoA | cytosol_0 | 2.3.1.15 | kb|g.220339.CDS.666 and kb|g.220339.CDS.2721 | -
rxn10211_c0: palmitoyl-1-acylglycerol-3-phosphate O-acyltransferase | Palmitoyl-CoA + 1-hexadecanoyl-sn-glycerol 3-phosphate => 1,2-dihexadecanoyl-sn-glycerol 3-phosphate + CoA | cytosol_0 | 2.3.1.51 | kb|g.220339.CDS.2032 | -
rxn08309_c0: CDP-diacylglycerol synthetase (n-C16:0) | 1,2-dihexadecanoyl-sn-glycerol 3-phosphate + CTP <=> PPi + CDP-1,2-dihexadecanoylglycerol | cytosol_0 | 2.7.7.41 | kb|g.220339.CDS.2471 or kb|g.220339.CDS.2472 | -
rxn09208_c0: Phosphatidylserine syntase (n-C16:0) | L-Serine + CDP-1,2-dihexadecanoylglycerol => H+ + phosphatidylserine dihexadecanoyl + CMP | cytosol_0 | 2.7.8.8 | kb|g.220339.CDS.712 | -
rxn09200_c0: Phosphatidylserine decarboxylase (n-C16:0) | 2 H+ + phosphatidylserine dihexadecanoyl <=> phosphatidylethanolamine dihexadecanoyl + CO2 | cytosol_0 | 4.1.1.65 | kb|g.220339.CDS.713 | -
rxn08086_c0: 1-hexadecanoyl-sn-glycerol 3-phosphate O-acyltransferase (n-C16:0) | 1-hexadecanoyl-sn-glycerol 3-phosphate + Palmitoyl-ACP => ACP + 1,2-dihexadecanoyl-sn-glycerol 3-phosphate | cytosol_0 | 2.3.1.51 | kb|g.220339.CDS.2032 | -
rxn08550_c0: glycerol-3-phosphate acyltransferase (C16:1) | Hexadecenoyl-ACP + Glycerol-3-phosphate => ACP + 1-hexadec-9-enoyl-sn-glycerol 3-phosphate | cytosol_0 | 2.3.1.15 | kb|g.220339.CDS.666 and kb|g.220339.CDS.2721 | -
rxn08087_c0: 1-hexadec-7-enoyl-sn-glycerol 3-phosphate O-acyltransferase (n-C16:1) | Hexadecenoyl-ACP + 1-hexadec-9-enoyl-sn-glycerol 3-phosphate => ACP + 1,2-dihexadec-9-enoyl-sn-glycerol 3-phosphate | cytosol_0 | 2.3.1.51 | kb|g.220339.CDS.2032 | -
rxn08310_c0: CDP-diacylglycerol synthetase (n-C16:1) | 1,2-dihexadec-9-enoyl-sn-glycerol 3-phosphate + CTP <=> PPi + CDP-1,2-dihexadec-9-enoylglycerol | cytosol_0 | 2.7.7.41 | kb|g.220339.CDS.2471 or kb|g.220339.CDS.2472 | -
rxn09209_c0: Phosphatidylserine syntase (n-C16:1) | L-Serine + CDP-1,2-dihexadec-9-enoylglycerol => H+ + phosphatidylserine dihexadec-9-enoyl + CMP | cytosol_0 | 2.7.8.8 | kb|g.220339.CDS.712 | -
rxn09201_c0: Phosphatidylserine decarboxylase (n-C16:1) | 2 H+ + phosphatidylserine dihexadec-9-enoyl <=> CO2 + phosphatidylethanolamine dihexadec-9enoyl | cytosol_0 | 4.1.1.65 | kb|g.220339.CDS.713 | -
rxn08805_c0: Lysophospholipase L1 (2-acylglycerophosphoethanolamine, n-C14:1) (periplasm) | H2O + 1-Acyl-sn-glycero-3-phosphoethanolamine tetradec-7-enoyl <=> H+ + Glycerophosphoethanolamine + tetradecenoate | cytosol_0 | 3.1.1.5 | kb|g.220339.CDS.910 or kb|g.220339.CDS.38 | -
rxn08807_c0: Lysophospholipase L1 (2-acylglycerophosphoethanolamine, n-C16:1) (periplasm) | H2O + 1-Acyl-sn-glycero-3-phosphoethanolamine hexadec-9-enoyl <=> H+ + hexadecenoate + Glycerophosphoethanolamine | cytosol_0 | 3.1.1.5 | kb|g.220339.CDS.910 or kb|g.220339.CDS.38 | -
rxn08809_c0: Lysophospholipase L1 (2-acylglycerophosphoethanolamine, n-C18:1) (periplasm) | H2O + L-2-Lysophosphatidylethanolamine <=> octadecenoate + H+ + Glycerophosphoethanolamine | cytosol_0 | 3.1.1.5 | kb|g.220339.CDS.910 or kb|g.220339.CDS.38 | -
rxn08844_c0: Lysophospholipase L2 (2-acylglycerophosphoethanolamine, n-C18:1) | H2O + 2-Acyl-sn-glycero-3-phosphoethanolamine octadec-11-enoyl <=> octadecenoate + H+ + Glycerophosphoethanolamine | cytosol_0 | 3.1.1.5 | kb|g.220339.CDS.910 or kb|g.220339.CDS.38 | -
rxn08803_c0: Lysophospholipase L1 (2-acylglycerophosphoethanolamine, n-C12:0) (periplasm) | 1-Acyl-sn-glycero-3-phosphoethanolamine dodecanoyl + H2O <=> H+ + ddca + Glycerophosphoethanolamine | cytosol_0 | 3.1.1.5 | kb|g.220339.CDS.910 or kb|g.220339.CDS.38 | -
rxn08806_c0: Lysophospholipase L1 (2-acylglycerophosphoethanolamine, n-C16:0) (periplasm) | H2O + 1-Acyl-sn-glycero-3-phosphoethanolamine hexadecanoyl <=> H+ + Palmitate + Glycerophosphoethanolamine | cytosol_0 | 3.1.1.5 | kb|g.220339.CDS.910 or kb|g.220339.CDS.38 | -
rxn08841_c0: Lysophospholipase L2 (2-acylglycerophosphoethanolamine, n-C16:0) | 2-Acyl-sn-glycero-3-phosphoethanolamine (n-C16:0) + H2O <=> H+ + Palmitate + Glycerophosphoethanolamine | cytosol_0 | 3.1.1.5 | kb|g.220339.CDS.910 or kb|g.220339.CDS.38 | -
rxn08848_c0: Lysophospholipase L2 (2-acylglycerophosphoglycerol, n-C16:0) | H2O + 2-Acyl-sn-glycero-3-phosphoglycerol hexadecanoyl <=> H+ + Palmitate + Glycerophosphoglycerol | cytosol_0 | 3.1.1.5 | kb|g.220339.CDS.910 or kb|g.220339.CDS.38 | -
rxn08813_c0: Lysophospholipase L1 (2-acylglycerophosphoglycerol, n-C16:0) (periplasm) | 1-Acyl-sn-glycero-3-phosphoglycerol hexadecanoyl + H2O <=> H+ + Palmitate + Glycerophosphoglycerol | cytosol_0 | 3.1.1.5 | kb|g.220339.CDS.910 or kb|g.220339.CDS.38 | -
rxn08815_c0: Lysophospholipase L1 (2-acylglycerophosphoglycerol, n-C18:0) (periplasm) | H2O + 1-Acyl-sn-glycero-3-phosphoglycerol octadecanoyl <=> ocdca + H+ + Glycerophosphoglycerol | cytosol_0 | 3.1.1.5 | kb|g.220339.CDS.910 or kb|g.220339.CDS.38 | -
rxn08850_c0: Lysophospholipase L2 (2-acylglycerophosphoglycerol, n-C18:0) | H2O + 2-Acyl-sn-glycero-3-phosphoglycerol octadecanoyl <=> ocdca + H+ + Glycerophosphoglycerol | cytosol_0 | 3.1.1.5 | kb|g.220339.CDS.910 or kb|g.220339.CDS.38 | -
rxn08843_c0: Lysophospholipase L2 (2-acylglycerophosphoethanolamine, n-C18:0) | 2-Acyl-sn-glycero-3-phosphoethanolamine (n-C18:0) + H2O <=> ocdca + H+ + Glycerophosphoethanolamine | cytosol_0 | 3.1.1.5 | kb|g.220339.CDS.910 or kb|g.220339.CDS.38 | -
rxn08838_c0: Lysophospholipase L2 (2-acylglycerophosphoethanolamine, n-C12:0) | 2-Acyl-sn-glycero-3-phosphoethanolamine dodecanoyl + H2O <=> H+ + ddca + Glycerophosphoethanolamine | cytosol_0 | 3.1.1.5 | kb|g.220339.CDS.910 or kb|g.220339.CDS.38 | -
rxn08842_c0: Lysophospholipase L2 (2-acylglycerophosphoethanolamine, n-C16:1) | 2-Acyl-sn-glycero-3-phosphoethanolamine hexadec-9-enoyl + H2O <=> H+ + hexadecenoate + Glycerophosphoethanolamine | cytosol_0 | 3.1.1.5 | kb|g.220339.CDS.910 or kb|g.220339.CDS.38 | -
rxn08804_c0: Lysophospholipase L1 (2-acylglycerophosphoethanolamine, n-C14:0) (periplasm) | H2O + 1-Acyl-sn-glycero-3-phosphoethanolamine tetradecanoyl <=> H+ + Myristic acid + Glycerophosphoethanolamine | cytosol_0 | 3.1.1.5 | kb|g.220339.CDS.910 or kb|g.220339.CDS.38 | -
rxn08839_c0: Lysophospholipase L2 (2-acylglycerophosphoethanolamine, n-C14:0) | 2-Acyl-sn-glycero-3-phosphoethanolamine tetradecanoyl + H2O <=> H+ + Myristic acid + Glycerophosphoethanolamine | cytosol_0 | 3.1.1.5 | kb|g.220339.CDS.910 or kb|g.220339.CDS.38 | -
rxn08811_c0: Lysophospholipase L1 (2-acylglycerophosphoglycerol, n-C14:0) (periplasm) | H2O + 1-Acyl-sn-glycero-3-phosphoglycerol tetradecanoyl <=> H+ + Myristic acid + Glycerophosphoglycerol | cytosol_0 | 3.1.1.5 | kb|g.220339.CDS.910 or kb|g.220339.CDS.38 | -
rxn08810_c0: Lysophospholipase L1 (2-acylglycerophosphoglycerol, n-C12:0) (periplasm) | 1-Acyl-sn-glycero-3-phosphoglycerol dodecanoyl + H2O <=> H+ + ddca + Glycerophosphoglycerol | cytosol_0 | 3.1.1.5 | kb|g.220339.CDS.910 or kb|g.220339.CDS.38 | -
rxn08845_c0: Lysophospholipase L2 (2-acylglycerophosphoglycerol, n-C12:0) | 2-Acyl-sn-glycero-3-phosphoglycerol dodecanoyl + H2O <=> H+ + ddca + Glycerophosphoglycerol | cytosol_0 | 3.1.1.5 | kb|g.220339.CDS.910 or kb|g.220339.CDS.38 | -
rxn08849_c0: Lysophospholipase L2 (2-acylglycerophosphoglycerol, n-C16:1) | H2O + 2-Acyl-sn-glycero-3-phosphoglycerol hexadec-9-enoyl <=> H+ + hexadecenoate + Glycerophosphoglycerol | cytosol_0 | 3.1.1.5 | kb|g.220339.CDS.910 or kb|g.220339.CDS.38 | -
rxn08846_c0: Lysophospholipase L2 (2-acylglycerophosphoglycerol, n-C14:0) | H2O + 2-Acyl-sn-glycero-3-phosphoglycerol tetradecanoyl <=> H+ + Myristic acid + Glycerophosphoglycerol | cytosol_0 | 3.1.1.5 | kb|g.220339.CDS.910 or kb|g.220339.CDS.38 | -
rxn08088_c0: 1-octadecanoyl-sn-glycerol 3-phosphate O-acyltransferase (n-C18:0) | Octadecanoyl-ACP + 1-octadecanoyl-sn-glycerol 3-phosphate => ACP + 1,2-dioctadecanoyl-sn-glycerol 3-phosphate | cytosol_0 | 2.3.1.51 | kb|g.220339.CDS.2032 | -
rxn12636_c0: aminopeptidase | H+ + H2O + met-L-ala-L <=> L-Methionine + L-Alanine | cytosol_0 | - | kb|g.220339.CDS.3661 or kb|g.220339.CDS.3864 or kb|g.220339.CDS.1424 or kb|g.220339.CDS.2906 | -
rxn12644_c0: aminopeptidase | H2O + ala-L-Thr-L <=> L-Threonine + L-Alanine | cytosol_0 | - | kb|g.220339.CDS.3661 or kb|g.220339.CDS.2906 or kb|g.220339.CDS.3864 or kb|g.220339.CDS.1424 | -
rxn12640_c0: aminopeptidase | H2O + ala-L-glu-L <=> L-Glutamate + L-Alanine | cytosol_0 | - | kb|g.220339.CDS.3661 or kb|g.220339.CDS.2906 or kb|g.220339.CDS.3864 or kb|g.220339.CDS.1424 | -
rxn02792_c0: (5-Glutamyl)-peptide:amino-acid 5-glutamyltransferase | L-3-Cyanoalanine + H+ + L-Glutamate => gamma-Glutamyl-3-aminopropiononitrile + H2O + CO2 | cytosol_0 | 2.3.2.2 | kb|g.220339.CDS.981 | -
rxn12634_c0: aminopeptidase | H2O + gly-glu-L <=> L-Glutamate + Glycine | cytosol_0 | - | kb|g.220339.CDS.3661 or kb|g.220339.CDS.2906 or kb|g.220339.CDS.3864 or kb|g.220339.CDS.1424 | -
rxn02339_c0: 4-Hydroxy-L-glutamate:2-oxoglutarate aminotransferase | 4-Hydroxy-L-glutamate + 2-Oxoglutarate <=> 4-Hydroxy-2-oxoglutarate + L-Glutamate | cytosol_0 | 2.6.1.23 | kb|g.220339.CDS.698 or kb|g.220339.CDS.2657 or kb|g.220339.CDS.3273 or kb|g.220339.CDS.2305 or kb|g.220339.CDS.2738 or kb|g.220339.CDS.164 | -
rxn12637_c0: aminopeptidase | gly-asp-L + H2O <=> L-Aspartate + Glycine | cytosol_0 | 3.4.13.18 | kb|g.220339.CDS.3661 or kb|g.220339.CDS.2906 or kb|g.220339.CDS.3864 or kb|g.220339.CDS.1424 | -
rxn12844_c0: Gly-Cys aminopeptidase | Gly-Cys + H2O <=> L-Cysteine + Glycine | cytosol_0 | 3.4.11.2 | kb|g.220339.CDS.3661 or kb|g.220339.CDS.2906 or kb|g.220339.CDS.3864 or kb|g.220339.CDS.1424 | -
rxn12645_c0: aminopeptidase | gly-asn-L + H2O <=> L-Asparagine + Glycine | cytosol_0 | - | kb|g.220339.CDS.3661 or kb|g.220339.CDS.2906 or kb|g.220339.CDS.3864 or kb|g.220339.CDS.1424 | -
rxn12845_c0: Gly-Leu aminopeptidase | Gly-Leu + H2O <=> L-Leucine + Glycine | cytosol_0 | 3.4.11.2 | kb|g.220339.CDS.3661 or kb|g.220339.CDS.2906 or kb|g.220339.CDS.3864 or kb|g.220339.CDS.1424 | -
rxn12641_c0: aminopeptidase | H2O + L-alanylglycine <=> L-Alanine + Glycine | cytosol_0 | 3.4.13.18 | kb|g.220339.CDS.3661 or kb|g.220339.CDS.2906 or kb|g.220339.CDS.3864 or kb|g.220339.CDS.1424 | -
rxn12646_c0: aminopeptidase | H2O + Gly-Gln <=> L-Glutamine + Glycine | cytosol_0 | 3.4.13.18 | kb|g.220339.CDS.3661 or kb|g.220339.CDS.2906 or kb|g.220339.CDS.3864 or kb|g.220339.CDS.1424 | -
rxn12846_c0: Gly-Phe aminopeptidase | Gly-Phe + H2O <=> L-Phenylalanine + Glycine | cytosol_0 | 3.4.11.2 | kb|g.220339.CDS.3661 or kb|g.220339.CDS.2906 or kb|g.220339.CDS.3864 or kb|g.220339.CDS.1424 | -
rxn12847_c0: Gly-Try aminopeptidase | H2O + Gly-Tyr <=> L-Tyrosine + Glycine | cytosol_0 | 3.4.11.2 | kb|g.220339.CDS.3661 or kb|g.220339.CDS.2906 or kb|g.220339.CDS.3864 or kb|g.220339.CDS.1424 | -
rxn12635_c0: aminopeptidase | Gly-Met + H2O <=> L-Methionine + Glycine | cytosol_0 | 3.4.13.18 | kb|g.220339.CDS.3661 or kb|g.220339.CDS.2906 or kb|g.220339.CDS.3864 or kb|g.220339.CDS.1424 | -
rxn09310_c0: thiazole phosphate synthesis | ATP + 1-deoxy-D-xylulose5-phosphate + L-Tyrosine + L-Cysteine => 4-Hydroxy-benzylalcohol + AMP + 4-Methyl-5--2-phosphoethyl-thiazole + L-Alanine + H2O + CO2 + PPi | cytosol_0 | - | kb|g.220339.CDS.224 and kb|g.220339.CDS.1969 and (kb|g.220339.CDS.329 or kb|g.220339.CDS.3212 or kb|g.220339.CDS.409) and unknown genes | -
rxn12633_c0: aminopeptidase | H2O + ala-L-asp-L <=> L-Aspartate + L-Alanine | cytosol_0 | 3.4.13.18 | kb|g.220339.CDS.3661 or kb|g.220339.CDS.2906 or kb|g.220339.CDS.3864 or kb|g.220339.CDS.1424 | -
rxn12642_c0: aminopeptidase | H2O + Ala-His <=> L-Histidine + L-Alanine | cytosol_0 | 3.4.13.18 | kb|g.220339.CDS.3661 or kb|g.220339.CDS.2906 or kb|g.220339.CDS.3864 or kb|g.220339.CDS.1424 | -
rxn12639_c0: aminopeptidase | H2O + Ala-Gln <=> L-Glutamine + L-Alanine | cytosol_0 | 3.4.13.18 | kb|g.220339.CDS.3661 or kb|g.220339.CDS.2906 or kb|g.220339.CDS.3864 or kb|g.220339.CDS.1424 | -
rxn00816_c0: Lactose galactohydrolase | H2O + LACT <=> D-Glucose + Galactose | cytosol_0 | 3.2.1.108, 3.2.1.23 | kb|g.220339.CDS.378 or kb|g.220339.CDS.3207 | -
rxn09978_c0: beta-glucosidase (methyl-alpha-D-glucoside) | H2O + alpha-Methyl-D-glucoside <=> D-Glucose + Methanol | cytosol_0 | 3.2.1.21 | kb|g.220339.CDS.3761 | -
rxn00223_c0: xylose isomerase | D-Glucose <=> D-Fructose | cytosol_0 | 5.3.1.5 | kb|g.220339.CDS.2046 | -
rxn00547_c0: ATP:D-fructose 6-phosphotransferase | ATP + D-Fructose <=> D-fructose-6-phosphate + ADP | cytosol_0 | 2.7.1.1, 2.7.1.4 | kb|g.220339.CDS.2219 | -
rxn00558_c0: D-Glucose-6-phosphate ketol-isomerase | D-glucose-6-phosphate <=> D-fructose-6-phosphate | cytosol_0 | 5.3.1.9 | kb|g.220339.CDS.1181 | -
rxn09979_c0: beta-glucosidase | beta-Methylglucoside + H2O <=> D-Glucose + Methanol | cytosol_0 | 3.2.1.21 | kb|g.220339.CDS.3761 | -
rxn01923_c0: 2-Methylpropanoyl-CoA:oxygen 2,3-oxidoreductase | 2 Isobutyryl-CoA + O2 => 2 Methacrylyl-CoA + 2 H2O | cytosol_0 | 1.3.99.2 | kb|g.220339.CDS.1648 or kb|g.220339.CDS.3827 | -
rxn05448_c0: 10-methyl-trans-undec-2-enoyl-ACP:NAD+ oxidoreductase (A-specific) | H+ + NADH + 10-methyl-trans-undec-2-enoyl-ACP => NAD + 10-methyl-undecanoyl-ACP | cytosol_0 | 1.3.1.0 | kb|g.220339.CDS.3402 or kb|g.220339.CDS.2309 | -
rxn05425_c0: 10-methyl-undecanoyl-ACP:malonyl-[acyl-carrier-protein] C-acyltransferase (decarboxylating) | H+ + Malonyl-acyl-carrierprotein- + 10-methyl-undecanoyl-ACP => 12-methyl-3-oxo-tridecanoyl-ACP + ACP + CO2 | cytosol_0 | 2.3.1.0 | kb|g.220339.CDS.2720 and kb|g.220339.CDS.1310 | -
rxn05426_c0: 12-methyl-3-oxo-tridecanoyl-ACP:NADP+ oxidoreductase | 12-methyl-3-oxo-tridecanoyl-ACP + H+ + NADPH <=> NADP + 12-methyl-3-hydroxy-tridecanoyl-ACP | cytosol_0 | 1.1.1.0 | kb|g.220339.CDS.1964 or kb|g.220339.CDS.4083 or kb|g.220339.CDS.1658 or kb|g.220339.CDS.3983 or kb|g.220339.CDS.2652 or kb|g.220339.CDS.565 or kb|g.220339.CDS.364 or kb|g.220339.CDS.294 | -
rxn05229_c0: NCAIR synthetase and NCAIR mutase | ATP + AIR + H2CO3 => 5'-Phosphoribosyl-4-carboxy-5-aminoimidazole + H+ + Phosphate + ADP | cytosol_0 | - | kb|g.220339.CDS.506 and kb|g.220339.CDS.507 | -
rxn05460_c0: 3-Oxooctodecanoyl-ACP:malonyl-[acyl-carrier-protein] C-acyltransferase (decarboxylating) | H+ + hexadecanoyl-acp + Malonyl-acyl-carrierprotein- => ACP + CO2 + 3-Oxooctodecanoyl-ACP | cytosol_0 | 2.3.1.0 | kb|g.220339.CDS.2720 and kb|g.220339.CDS.1310 | -
rxn05461_c0: 3-Hydroxyoctodecanoyl-ACP:NADP+ oxidoreductase | H+ + 3-Oxooctodecanoyl-ACP + NADPH <=> NADP + 3-Hydroxyoctodecanoyl-ACP | cytosol_0 | 1.1.1.0 | kb|g.220339.CDS.1964 or kb|g.220339.CDS.4083 or kb|g.220339.CDS.1658 or kb|g.220339.CDS.3983 or kb|g.220339.CDS.2652 or kb|g.220339.CDS.565 or kb|g.220339.CDS.364 or kb|g.220339.CDS.294 | -
rxn10060_c0: NAD kinase (dTTP) | TTP + NAD <=> NADP + dTDP | cytosol_0 | 2.7.1.23 | kb|g.220339.CDS.3400 | -
rxn05437_c0: 12-methyl-trans-tetra-dec-2-enoyl-ACP:NAD+ oxidoreductase (A-specific) | H+ + NADH + 12-methyl-trans-tetra-dec-2-enoyl-ACP => 12-methyl-tetra-decanoyl-ACP + NAD | cytosol_0 | 1.3.1.0 | kb|g.220339.CDS.3402 or kb|g.220339.CDS.2309 | -
rxn05379_c0: 12-methyl-tetra-decanoyl-ACP:malonyl-[acyl-carrier-protein] C-acyltransferase (decarboxylating) | 12-methyl-tetra-decanoyl-ACP + H+ + Malonyl-acyl-carrierprotein- => ACP + CO2 + 14-methyl-3-oxo-hexa-decanoyl-ACP | cytosol_0 | 2.3.1.0 | kb|g.220339.CDS.2720 and kb|g.220339.CDS.1310 | -